sophoraflavanone G biosynthesis in an organism or community that the file does not name
Subsystem of XR_BR (itsamit/BovineGut), a genome-scale metabolic model of an organism or community that the file does not name. It holds 4 reactions and 5 genes.
The model file names no subsystems; reactions are grouped by the subsystem or pathway that their identifiers have in BiGG, VMH, KEGG or MetaCyc, so a group may be only a fragment of its pathway.

1. dimethylallyl-diphosphate:leachianone-G 2''-dimethylallyltransferase, EC 2.5.1.71
   Leachianone G + DMAPP <=> Sophoraflavanone G + PPi + H+  (c0br)
   Genes: fig|6666666.1104739.peg.504

2. dimethylallyl-diphosphate:naringenin 8-dimethylallyltransferase, EC 2.5.1.70
   Naringenin + DMAPP <=> Flavaprenin + PPi + H+  (c0br)
   Genes: fig|6666666.1104739.peg.889

3. dimethylallyl-diphosphate:leachianone-G 2''-dimethylallyltransferase, EC 2.5.1.71
   Leachianone G + DMAPP <=> Sophoraflavanone G + PPi + H+  (c0pr)
   Genes: fig|6666666.670881.peg.1752 or fig|6666666.670881.peg.727

4. dimethylallyl-diphosphate:naringenin 8-dimethylallyltransferase, EC 2.5.1.70
   Naringenin + DMAPP <=> Flavaprenin + PPi + H+  (c0pr)
   Genes: fig|6666666.670881.peg.1429

Genes: fig|6666666.1104739.peg.504, fig|6666666.1104739.peg.889, fig|6666666.670881.peg.1752, fig|6666666.670881.peg.727, fig|6666666.670881.peg.1429